One subsystem of 1816695.3 (emmamglass/ProbioticsAndWomensHealth), a genome-scale metabolic model of Bacillus tuaregi: 11 reactions and 20 genes.
The model file names no subsystems; reactions are grouped by the subsystem or pathway that their identifiers have in BiGG, VMH, KEGG or MetaCyc, so a group may be only a fragment of its pathway.
The model names genes by KEGG entries, such as cbv:U729_86. These are probably homologs, not this organism's own genes.

- Propanal + NADH + H+ <-> Optal + NAD in the cytosol. Propane-1,3-diol:NAD+ 1-oxidoreductase (EC 1.1.1.1, 1.1.1.202), encoded by cbv:U729_86 or yel:LC20_02023.
- Glycerone-phosphate -> Phosphate + 2-Oxopropanal in the cytosol. Glycerone-Phosphate Phosphate-Lyase (Methylglyoxal-Forming) (EC 4.2.3.3), encoded by bon:A361_19340.
- Propionate + ATP <-> ADP + Propionyl phosphate in the cytosol. ATP:propanoate phosphotransferase (EC 2.7.2.1, 2.7.2.15), encoded by achr:C2U31_11105 or bon:A361_22325.
- Phosphate + Propionyl-CoA <-> Propionyl phosphate + CoA in the cytosol. PTAALT-RXN (EC 2.3.1.-, 2.3.1.222, 2.3.1.8), encoded by baci:B1NLA3E_21760.
- Acetate + Acetoacetyl-CoA <-> Acetyl-CoA + Acetoacetate in the cytosol. Acetoacetyl-CoA:acetate CoA-transferase (EC 2.8.3.-, 2.8.3.8), encoded by bon:A361_18700 or bon:A361_18695.
- ATP + Propionate -> Propionyladenylate + PPi in the cytosol. ATP:propanoate adenyltransferase (EC 6.2.1.1, 6.2.1.17), encoded by beo:BEH_13060 or bon:A361_22375 or mrb:Mrub_1301 or bon:A361_22445 or baci:B1NLA3E_03080.
- CoA + Propionyladenylate <-> AMP + H+ + Propionyl-CoA in the cytosol. Propionyladenylate:Coa Propionyltransferase (EC 6.2.1.1, 6.2.1.17), encoded by beo:BEH_13060 or bon:A361_22375 or mrb:Mrub_1301 or bon:A361_22445 or baci:B1NLA3E_03080.
- 2-Oxobutyrate + CoA + 2 Oxidizedferredoxin <-> Propionyl-CoA + CO2 + H+ + 2 Reducedferredoxin in the cytosol. 2-oxobutanoate:ferredoxin 2-oxidoreductase (CoA-propanoylating) (EC 1.2.7.1, 1.2.7.2), encoded by bco:Bcell_2177 or baci:B1NLA3E_05260 or tco:Theco_1703 or pnp:IJ22_16590.
- CoA + 2-Oxobutyrate <-> Formate + Propionyl-CoA in the cytosol. 2-Oxobutanoate formate lyase (EC 2.3.1.-, 2.3.1.54), encoded by bthv:CQJ30_04285.
- Lactoyl-CoA + Propionate <-> Propionyl-CoA + L-Lactate in the cytosol. Lactoyl-Coa:Propanoate Coa-Transferase (EC 2.8.3.-, 2.8.3.1), encoded by hak:KO116_00184.
- 2-Hydroxybutyrate + NAD <-> NADH + H+ + 2-Oxobutyrate in the cytosol. 2-Hydroxybutyrate:NAD+ oxidoreductase (EC 1.1.1.27), encoded by cohn:KCTCHS21_23880.

Subsystem: Propanoate metabolism